ModelinRefCondition_aicar_c (bgoli/cbmpy-dev): Pyruvate metabolism
Organism: an organism or community that the file does not name
5 reactions.
The model file names no subsystems; reactions are grouped by the subsystem or pathway that their identifiers have in BiGG, VMH, KEGG or MetaCyc, so a group may be only a fragment of its pathway.

- NAD+ + Reduced glutathione + D-Lactaldehyde ⇌ H+ + NADH + (R)-S-Lactoylglutathione in the cytosol. D-Lactaldehyde_NAD+ oxidoreductase (glutathione-formylating), no gene assigned.
- NAD+ + D-Lactate ⇌ H+ + NADH + Pyruvate in the cytosol. D-lactate dehydrogenase (EC 1.1.1.28), no gene assigned.
- ATP + Acetate ⇌ ADP + Acetyl phosphate in the cytosol. acetate kinase (EC 2.7.2.1, 2.7.2.15), no gene assigned.
- Acetyl-CoA + Phosphate ⇌ CoA + Acetyl phosphate in the cytosol. phosphotransacetylase (EC 2.3.1.8), no gene assigned.
- ATP + CoA + Acetate → Diphosphate + Acetyl-CoA + AMP in the cytosol. acetyl-CoA synthetase (EC 6.2.1.1), no gene assigned.